One subsystem of The Consensus Genome-Scale Metabolic Model of Yeast (hongzhonglu/digital_cell_course), a genome-scale metabolic model of Saccharomyces cerevisiae S288C: 27 reactions and 3 genes.

1. 1D-myo-inositol 1-phosphate transport
   1D-myo-inositol 1-phosphate [endoplasmic reticulum] <-> 1D-myo-inositol 1-phosphate [cytoplasm]
   MetaNetX MNXR101573

2. ADP transport
   ADP [cytoplasm] <-> ADP [endoplasmic reticulum]
   MetaNetX MNXR95484

3. ATP transport
   ATP [cytoplasm] <-> ATP [endoplasmic reticulum]
   MetaNetX MNXR96140

4. CO2 transport
   carbon dioxide [cytoplasm] <-> carbon dioxide [endoplasmic reticulum]
   MetaNetX MNXR96810

5. coenzyme A transport
   coenzyme A [cytoplasm] <-> coenzyme A [endoplasmic reticulum]
   MetaNetX MNXR96815

6. dolichol phosphate transport
   dolichyl phosphate [cytoplasm] <-> dolichyl phosphate [endoplasmic reticulum]

7. ergosta-5,6,22,24,(28)-tetraen-3beta-ol transport
   ergosta-5,7,22,24(28)-tetraen-3beta-ol [cytoplasm] <-> ergosta-5,7,22,24(28)-tetraen-3beta-ol [endoplasmic reticulum]
   MetaNetX MNXR97951

8. ergosterol transport
   ergosterol [endoplasmic reticulum] <-> ergosterol [cytoplasm]
   MetaNetX MNXR97950

9. H+ diffusion
   H+ [cytoplasm] <-> H+ [endoplasmic reticulum]
   MetaNetX MNXR100765

10. hexacosanoyl-CoA transport
   hexacosanoyl-CoA [cytoplasm] <-> hexacosanoyl-CoA [endoplasmic reticulum]
   MetaNetX MNXR124347

11. mannan transport
   mannan [cytoplasm] <-> mannan [endoplasmic reticulum]
   MetaNetX MNXR101396

12. NADP(+) transport
   NADP(+) [cytoplasm] <-> NADP(+) [endoplasmic reticulum]
   MetaNetX MNXR101896

13. NADPH transport
   NADPH [cytoplasm] <-> NADPH [endoplasmic reticulum]
   MetaNetX MNXR101894

14. O2 transport
   oxygen [cytoplasm] <-> oxygen [endoplasmic reticulum]
   MetaNetX MNXR102090

15. palmitoyl-CoA transport
   palmitoyl-CoA [cytoplasm] <-> palmitoyl-CoA [endoplasmic reticulum]
   MetaNetX MNXR103046

16. squalene transport
   squalene [cytoplasm] <-> squalene [endoplasmic reticulum]
   MetaNetX MNXR104530

17. squalene-2,3-epoxide transport
   (S)-2,3-epoxysqualene [endoplasmic reticulum] <-> (S)-2,3-epoxysqualene [cytoplasm]
   MetaNetX MNXR104505

18. tetracosanoyl-CoA transport
   tetracosanoyl-CoA [cytoplasm] <-> tetracosanoyl-CoA [endoplasmic reticulum]
   MetaNetX MNXR137463

19. water diffusion
   H2O [cytoplasm] <-> H2O [endoplasmic reticulum]
   Genes: AQY2 [YLL052C] or AQY1 [YPR192W]
   MetaNetX MNXR98641

20. long-chain base transport
   long-chain base backbone [endoplasmic reticulum] -> long-chain base backbone [cytoplasm]
   Note: pseudo-reaction part of the SLIMEr formalism (PR #112); units in mg/gDWh

21. long-chain base phosphate transport
   long-chain base phosphate backbone [endoplasmic reticulum] -> long-chain base phosphate backbone [cytoplasm]
   Note: pseudo-reaction part of the SLIMEr formalism (PR #112); units in mg/gDWh

22. Manganese-transporting ATPase 1 (EC 3.6.3.-)
   ATP [cytoplasm] + H2O [cytoplasm] + Mn(2+) [cytoplasm] <-> ADP [cytoplasm] + H+ [cytoplasm] + phosphate [cytoplasm] + Mn(2+) [endoplasmic reticulum]
   Genes: SPF1 [YEL031W]
   Note: added after new annotation (PR #142)

23. acetate transport
   acetate [cytoplasm] <-> acetate [endoplasmic reticulum]
   MetaNetX MNXR95431
   Note: added after Gapfilling (PR #185); rhea:27814; unknown transporter

24. O-phosphoethanolamine transport
   H+ [cytoplasm] + O-phosphoethanolamine [cytoplasm] <-> H+ [endoplasmic reticulum] + O-phosphoethanolamine [endoplasmic reticulum]
   MetaNetX MNXR135002
   Note: added after Gapfilling (PR #185); seed:rxn05716; unknown transporter

25. UMP transport
   UMP [cytoplasm] <-> UMP [endoplasmic reticulum]
   MetaNetX MNXR105127
   Note: added after Gapfilling (PR #185); rhea:27926; unknown transporter

26. glutathione transport
   glutathione [cytoplasm] <-> glutathione [endoplasmic reticulum]
   MetaNetX MNXR100449
   Note: added after Gapfilling (PR #185); seed:rxn08677; unknown transporter

27. UDP-D-glucose transport
   UDP-D-glucose [cytoplasm] <-> UDP-D-glucose [endoplasmic reticulum]
   MetaNetX MNXR105071
   Note: added after Gapfilling (PR #185); seed:rxn09353; unknown transporter

Subsystem: Transport [c, er]